One subsystem of AGORA 1.03 Bacteroides oleiciplenus YIT 12058, a genome-scale metabolic model of Bacteroides oleiciplenus YIT 12058: 13 reactions and 7 genes.

1. 1-deoxy-D-xylulose 5-phosphate synthase, EC 2.2.1.7
   Glyceraldehyde 3-phosphate + proton + pyruvate → carbon dioxide + 1-deoxy-D-xylulose 5-phosphate  (cytosol)
   Genes: 742727.4.peg.4290

2. 1-deoxy-D-xylulose reductoisomerase, reversible
   1-deoxy-D-xylulose 5-phosphate + proton + Nicotinamide adenine dinucleotide phosphate - reduced ⇌ 2-C-methyl-D-erythritol 4-phosphate + Nicotinamide adenine dinucleotide phosphate  (cytosol)
   Genes: g.27474.CDS.3513

3. 2-C-methyl-D-erythritol 4-phosphate cytidylyltransferase, EC 2.7.7.60
   2-C-methyl-D-erythritol 4-phosphate + CTP + proton → 4-(cytidine 5-diphospho)-2-C-methyl-D-erythritol + Diphosphate  (cytosol)
   Genes: g.27474.CDS.3025

4. 4-(cytidine 5-diphospho)-2-C-methyl-D-erythritol kinase, EC 2.7.1.148
   4-(cytidine 5-diphospho)-2-C-methyl-D-erythritol + ATP → 2-phospho-4-(cytidine 5-diphospho)-2-C-methyl-D-erythritol + ADP + proton  (cytosol)
   Genes: g.27474.CDS.556

5. 2-C-methyl-D-erythritol 2,4-cyclodiphosphate synthase, EC 4.6.1.12
   2-phospho-4-(cytidine 5-diphospho)-2-C-methyl-D-erythritol → 2-C-methyl-D-erythritol 2,4-cyclodiphosphate + CMP  (cytosol)
   Genes: g.27474.CDS.2067

6. 2C-methyl-D-erythritol 2,4 cyclodiphosphate dehydratase
   2-C-methyl-D-erythritol 2,4-cyclodiphosphate + Nicotinamide adenine dinucleotide - reduced → 1-hydroxy-2-methyl-2-(E)-butenyl 4-diphosphate + Water + Nicotinamide adenine dinucleotide  (cytosol)
   Genes: g.27474.CDS.5196

7. 1-hydroxy-2-methyl-2-(E)-butenyl 4-diphosphate reductase (dmpp), EC 1.17.1.2
   1-hydroxy-2-methyl-2-(E)-butenyl 4-diphosphate + proton + Nicotinamide adenine dinucleotide - reduced → Dimethylallyl diphosphate + Water + Nicotinamide adenine dinucleotide  (cytosol)
   Genes: g.27474.CDS.3810

8. 4-hydroxy-3-methylbut-2-enyl diphosphate reductase (NADP), reversible
   1-hydroxy-2-methyl-2-(E)-butenyl 4-diphosphate + proton + Nicotinamide adenine dinucleotide phosphate - reduced ⇌ Dimethylallyl diphosphate + Water + Nicotinamide adenine dinucleotide phosphate  (cytosol)
   Genes: g.27474.CDS.3810

9. 1-hydroxy-2-methyl-2-(E)-butenyl 4-diphosphate reductase (ipdp), EC 1.17.1.2
   1-hydroxy-2-methyl-2-(E)-butenyl 4-diphosphate + proton + Nicotinamide adenine dinucleotide - reduced → Water + Isopentenyl diphosphate + Nicotinamide adenine dinucleotide  (cytosol)
   Genes: g.27474.CDS.3810

10. all-trans-Heptaprenyltransferase
   all-trans-Heptaprenyl diphosphate + Isopentenyl diphosphate → all-trans-Octaprenyl diphosphate + Diphosphate  (cytosol)
   Genes: unknown gene

11. trans-hexaprenyltranstransferase, EC 2.5.1.-
   all-trans-Hexaprenyl diphosphate + Isopentenyl diphosphate → all-trans-Heptaprenyl diphosphate + Diphosphate  (cytosol)
   Genes: unknown gene

12. Hexaprenyl-pyrophosphate-synthase
   Farnesyl diphosphate + 3 Isopentenyl diphosphate → all-trans-Hexaprenyl diphosphate + 3 Diphosphate  (cytosol)
   Genes: unknown gene

13. isopentenyl-diphosphateNAD(P)+ oxidoreductase
   1-hydroxy-2-methyl-2-(E)-butenyl 4-diphosphate + proton + Nicotinamide adenine dinucleotide phosphate - reduced → Water + Isopentenyl diphosphate + Nicotinamide adenine dinucleotide phosphate  (cytosol)
   Genes: g.27474.CDS.3810

Subsystem: Terpenoid backbone biosynthesis